Tropane, piperidine and pyridine alkaloid biosynthesis in Corallococcus coralloides (strain ATCC 25202 / DSM 2259 / NBRC 100086 / M2)
Subsystem of Path2Models BMID000000141142, a genome-scale metabolic model of Corallococcus coralloides (strain ATCC 25202 / DSM 2259 / NBRC 100086 / M2). It holds 2 reactions and 4 genes.
The model assigns no subsystems; reactions are grouped by the KEGG pathway of their KEGG reaction, so a group may be only a fragment of its pathway. Arrows are two-way because the pipeline did not curate directions.

1. L-Phenylalanine:2-oxoglutarate aminotransferase (MNXR32168_i), EC 2.6.1.1, 2.6.1.24, 2.6.1.42, 2.6.1.5, 2.6.1.57, 2.6.1.58, 2.6.1.60, 2.6.1.7, 2.6.1.9
   2-oxoglutarate + L-phenylalanine <-> keto-phenylpyruvate + L-glutamate  (intracellular)
   Genes: COCOR_03708 or COCOR_03904 or COCOR_00470 or COCOR_03253

2. L-phenylalanine:pyruvate aminotransferase (MNXR8072_i), EC 2.6.1.58
   pyruvate + L-phenylalanine <-> keto-phenylpyruvate + L-alanine zwitterion  (intracellular)
   Genes: COCOR_00470 or COCOR_03253 or COCOR_03708 or COCOR_03904